One subsystem of Model Exported from COBRA Toolbox (rangel10/tesis-repo), a genome-scale metabolic model of Saccharomyces cerevisiae S288C: 17 reactions and 18 genes.

1. Phosphoglucosamine mutase, EC 5.4.2.10
   D-Glucosamine 1-phosphate <-> D-Glucosamine 6-phosphate  (cytoplasm)
   Genes: PCM1 [YEL058W]

2. N acetylglucosamine 6 phosphate synthase, EC 2.3.1.4
   Acetyl-CoA + D-Glucosamine 6-phosphate <-> N-Acetyl-D-glucosamine 6-phosphate + CoA + H+  (cytoplasm)
   Genes: GNA1 [YFL017C]

3. Phosphoacetylglucosamine mutase, EC 5.4.2.3
   N-Acetyl-D-glucosamine 6-phosphate <-> N-Acetyl-D-glucosamine 1-phosphate  (cytoplasm)
   Genes: PCM1 [YEL058W]

4. UDP N acetylglucosamine diphosphorylase, EC 2.7.7.23
   N-Acetyl-D-glucosamine 1-phosphate + H+ + UTP <-> Diphosphate + UDP-N-acetyl-D-galactosamine  (cytoplasm)
   Genes: QRI1 [YDL103C]

5. Chitin synthase
   UDP-N-acetyl-D-galactosamine -> Chitin monomer + H+ + UDP  (cytoplasm)
   Genes: CHS1 [YNL192W] or CHS2 [YBR038W] or CHS3 [YBR023C]

6. Chitin deacetylase
   Chitin monomer + H2O -> Acetate + Chitosan + H+  (cytoplasm)
   Genes: CDA1 [YLR307W] or CDA2 [YLR308W]

7. Glucosamine-6-phosphate deaminase, EC 3.5.99.6
   D-Glucosamine 6-phosphate + H2O -> D-Fructose 6-phosphate + Ammonium  (cytoplasm)

8. 1 pyrroline 5 carboxylate dehydrogenase  mitochondrial, EC 1.2.1.88, 1.5.1.12
   1-Pyrroline-5-carboxylate + 2 H2O + NAD+ -> L-Glutamate + H+ + NADH  (mitochondrion)

9. D1 pyrroline 5 carboxylate dehydrogenase  mitochondrial, EC 1.5.1.12
   L-Glutamate 5-semialdehyde + H2O + NADP+ -> L-Glutamate + 2 H+ + NADPH  (mitochondrion)
   Genes: PUT2 [YHR037W]

10. 4-aminobutyrate transaminase, EC 2.6.1.19
   4-Aminobutanoate + 2-Oxoglutarate -> L-Glutamate + Succinic semialdehyde  (cytoplasm)
   Genes: UGA1 [YGR019W]

11. Glutamate Decarboxylase, EC 4.1.1.15
   L-Glutamate + H+ -> 4-Aminobutanoate + CO2  (cytoplasm)
   Genes: GAD1 [YMR250W]

12. Glutamate dehydrogenase  NAD, EC 1.4.1.2, 1.4.1.3, 1.4.1.4
   H2O + L-Glutamate + NAD+ -> 2-Oxoglutarate + H+ + NADH + Ammonium  (cytoplasm)
   Genes: GDH2 [YDL215C]

13. Glutamate synthase  NADH2, EC 1.4.1.14
   2-Oxoglutarate + L-Glutamine + H+ + NADH -> 2 L-Glutamate + NAD+  (cytoplasm)
   Genes: GLT1 [YDL171C]

14. Glutamate dehydrogenase (NADP), EC 1.4.1.13, 1.4.1.3, 1.4.1.4
   2-Oxoglutarate + H+ + NADPH + Ammonium -> H2O + L-Glutamate + NADP+  (cytoplasm)
   Genes: GDH1 [YOR375C] or GDH3 [YAL062W]

15. Succinate-semialdehyde dehydrogenase (NADP), EC 1.2.1.16, 1.2.1.79
   H2O + NADP+ + Succinic semialdehyde -> 2 H+ + NADPH + Succinate  (cytoplasm)
   Genes: UGA2 [YBR006W]

16. Glutathione oxidoreductase, EC 1.8.1.7
   Oxidized glutathione + H+ + NADPH -> 2 Reduced glutathione + NADP+  (mitochondrion)
   Genes: GLR1 [YPL091W] and GRX5 [YPL059W]

17. Glutathione peroxidase  mitochondria, EC 1.11.1.9
   2 Reduced glutathione + Hydrogen peroxide <-> Oxidized glutathione + 2 H2O  (mitochondrion)
   Genes: GRX5 [YPL059W]

Genes: GNA1, PCM1, CDA1, CDA2, CHS1, CHS2, CHS3, UGA1, GLT1, GLR1, GRX5, GAD1, GDH2, GDH1, GDH3, UGA2, QRI1, PUT2

Subsystem: Glutamate metabolism